Terpenoid backbone biosynthesis in Desulfovibrio fairfieldensis
Subsystem of 44742.4 (emmamglass/ProbioticsAndWomensHealth), a genome-scale metabolic model of Desulfovibrio fairfieldensis. It holds 12 reactions and 11 genes.
The model file names no subsystems; reactions are grouped by the subsystem or pathway that their identifiers have in BiGG, VMH, KEGG or MetaCyc, so a group may be only a fragment of its pathway.
Identifiers like azz:DEW08_08080 are KEGG genes, often of other species, which seem to stand in for this genome's matching genes.

- 2-C-methyl-D-erythritol2-4-cyclodiphosphate + 2 H+ + 2 Reducedferredoxin <=> 1-Hydroxy-2-methyl-2-butenyl 4-diphosphate + H2O + 2 Oxidizedferredoxin in the cytosol. (E)-4-hydroxy-3-methylbut-2-en-1-yl-diphosphate:oxidized ferredoxin (EC 1.17.7.1), encoded by azz:DEW08_08080 or dfi:AXF13_05770.
- NADH + H+ + 1-Hydroxy-2-methyl-2-butenyl 4-diphosphate => H2O + NAD + DMAPP in the cytosol. (E)-4-hydroxy-3-methylbut-2-en-1-yl diphosphate reductase (EC 1.17.1.2), encoded by sth:STH1670 or dfi:AXF13_00020.
- DMAPP + Isopentenyldiphosphate => PPi + H+ + Geranyldiphosphate in the cytosol. (2E,6E)-farnesyl diphosphate synthetase (EC 2.5.1.1), encoded by dfi:AXF13_05795.
- Geranyldiphosphate + Isopentenyldiphosphate => PPi + H+ + Farnesyldiphosphate in the cytosol. (2E,6E)-farnesyl diphosphate synthase (EC 2.5.1.10), encoded by dfi:AXF13_05795.
- 5 Isopentenyldiphosphate + Farnesyldiphosphate => 5 PPi + 5 H+ + Farnesylfarnesylgeraniol in the cytosol. (2E,6E)-Farnesyl-Diphosphate:Isopentenyl-Diphosphate Farnesyltranstransferase (Adding 5 Isopentenyl Units) (EC 2.5.1.90), encoded by dfi:AXF13_00480.
- Isopentenyldiphosphate + Farnesyldiphosphate => Geranylgeranyl diphosphate + PPi + H+ in the cytosol. Trans,Trans-Farnesyl-Diphosphate:Isopentenyl-Diphosphate Farnesyltranstransferase (EC 2.5.1.29), encoded by dfi:AXF13_05795.
- Isopentenyldiphosphate <=> DMAPP in the cytosol. Isopentenylpyrophosphate Isomerase (EC 5.3.3.2), encoded by dfi:AXF13_06420.
- NADPH + H+ + 1-Hydroxy-2-methyl-2-butenyl 4-diphosphate => H2O + NADP + Isopentenyldiphosphate in the cytosol. (E)-4-hydroxy-3-methylbut-2-en-1-yl diphosphate reductase (EC 1.17.1.2), encoded by sth:STH1670 or dfi:AXF13_00020.
- trans,trans,cis-Geranylgeranyl diphosphate + 7 Isopentenyldiphosphate => 7 PPi + 7 H+ + Bactoprenyl diphosphate in the cytosol. Di-Trans,Poly-Cis-Decaprenyl-Diphosphate:Isopentenyl-Diphosphate (EC 2.5.1.31), encoded by dfi:AXF13_11780.
- CMP + 2-C-methyl-D-erythritol2-4-cyclodiphosphate => 2-phospho-4--cytidine5-diphospho-2-C-methyl-D-erythritol in the cytosol. 2-C-methyl-D-erythritol 2,4-cyclodiphosphate synthase (EC 4.6.1.12), encoded by dfi:AXF13_05980.
- 4--cytidine5-diphospho-2-C-methyl-D-erythritol + ATP <=> ADP + H+ + 2-phospho-4--cytidine5-diphospho-2-C-methyl-D-erythritol in the cytosol. Cdp-Me Kinase (EC 2.7.1.148), encoded by dfi:AXF13_05440.
- 2-C-methyl-D-erythritol4-phosphate + NADP <=> NADPH + H+ + 1-deoxy-D-xylulose5-phosphate in the cytosol. 1-Deoxy-D-xylulose-5-phosphate isomeroreductase (EC 1.1.1.267), encoded by dfi:AXF13_11790.

Genes: azz:DEW08_08080, dfi:AXF13_05770, dfi:AXF13_05980, dfi:AXF13_00480, dfi:AXF13_05795, dfi:AXF13_11790, dfi:AXF13_05440, dfi:AXF13_06420, sth:STH1670, dfi:AXF13_00020, dfi:AXF13_11780